Pathway: Caprolactam degradation - Nocardioides sp. TF02-7
KEGG pathway nof00930
Organism: Nocardioides sp. TF02-7 (Prokaryotes > Bacteria > Actinomycetota > Nocardioides)
Projected from a reference pathway through KEGG orthologs, so not all of it need apply to this organism.
Only part of this genome's gene assignments is listed here.
Class: Metabolism > Xenobiotics biodegradation and metabolism

## Reactions
- epsilon-Caprolactone => 6-Hydroxyhexanoic acid. epsilon-Caprolactone + H2O <=> 6-Hydroxyhexanoic acid (R03751, EC 3.1.1.17). Catalysed by gluconolactonase: MF408_08860.
- 5-Carboxy-2-pentenoyl-CoA => (3S)-3-Hydroxyadipyl-CoA. 5-Carboxy-2-pentenoyl-CoA + H2O <=> (3S)-3-Hydroxyadipyl-CoA (R06942, EC 4.2.1.17). Catalysed by enoyl-CoA hydratase: MF408_01070.
